miBC2022_Pumilibacter_muris_CLA_AA_M08-draft (thh32/MiMiC2): L-rhamnose degradation I
Organism: an organism or community that the file does not name
5 reactions and 2 genes.

1. ATP:L-xylulose 1-phosphotransferase, EC 2.7.1.5
   ATP + L-Lyxulose => H+ + ADP + L-Xylulose 1-phosphate  (cytosol)
   Genes: NODE_2_length_407529_cov_358.911617_322387_321005
   MetaNetX MNXR100937

2. L-Rhamnose ketol-isomerase, EC 5.3.1.14
   L-Rhamnose <=> L-Rhamnulose  (cytosol)
   Genes: NODE_2_length_407529_cov_358.911617_323702_322467
   KEGG R02437; MetaNetX MNXR104038

3. ATP:L-rhamnulose 1-phosphotransferase, EC 2.7.1.5
   ATP + L-Rhamnulose => H+ + ADP + L-Rhamnulose 1-phosphate  (cytosol)
   Genes: NODE_2_length_407529_cov_358.911617_322387_321005
   KEGG R03014; MetaNetX MNXR104039

4. L-Rhamnose ketol-isomerase, EC 5.3.1.14
   beta-L-Rhamnose <=> L-Rhamnulose  (cytosol)
   Genes: NODE_2_length_407529_cov_358.911617_323702_322467

5. L-Rhamnose ketol-isomerase, EC 5.3.1.14
   alpha-L-Rhamnose <=> L-Rhamnulose  (cytosol)
   Genes: NODE_2_length_407529_cov_358.911617_323702_322467

Genes: NODE_2_length_407529_cov_358.911617_322387_321005, NODE_2_length_407529_cov_358.911617_323702_322467